28137.14 (emmamglass/PATHGENN): Reactions with no subsystem
Organism: Prevotella veroralis
78 reactions and 81 genes.
The model names genes by KEGG entries, such as fjo:Fjoh_4906. These are probably homologs, not this organism's own genes.

- CTP + tRNA with a 3' cytidine <=> tRNA with a 3' CC + PPi + H+ in the cytosol. CTP:tRNA cytidylyltransferase (EC 2.7.7.72), encoded by fjo:Fjoh_4906.
- ATP + tRNA with a 3' CC <=> PPi + tRNA with a 3' CCA end + H+ in the cytosol. ATP:tRNA adenylyltransferase (EC 2.7.7.72), encoded by fjo:Fjoh_4906.
- Dihydrolipoamide + NAD <=> Lipoamide + NADH + H+ in the cytosol. Dihydrolipoamide Dehydrogenase (EC 1.8.1.4), encoded by pdn:HMPREF9137_2189.
- H+ + 3-Methyl-2-oxobutanoate + Lipoamide => S-(2-Methylpropionyl)-dihydrolipoamide + CO2 in the cytosol. 3-Methyl-2-Oxobutanoate:Lipoamide Oxidoreductase(Decarboxylating And Acceptor-2-Methylpropanoylating) (EC 1.2.4.4), encoded by stq:Spith_2022.
- 2-Oxo-3-methylvalerate + H+ + Lipoamide <=> S-(2-Methylbutanoyl)-dihydrolipoamide + CO2 in the cytosol. 2-oxoisovalerate dehydrogenase, putative / 3-methyl-2-oxobutanoate dehydrogenase, putative / branched-chain alpha-keto acid dehydrogenase E1 alpha subunit, putative (EC 1.2.4.4), encoded by stq:Spith_2022.
- ATP + D-Fructose <=> D-fructose-6-phosphate + ADP + H+ in the cytosol. Fructokinase (EC 2.7.1.1, 2.7.1.4), encoded by pdn:HMPREF9137_0674 or pfus:ADJ77_05985.
- Base Q + tRNA guanine <=> tRNA queuine + Guanine in the cytosol. tRNA-guanine:queuine tRNA-ribosyltransferase (EC 2.4.2.29), encoded by pfus:ADJ77_02945 or psf:PSE_3210.
- Adenosine 3-5-bisphosphate + H2O => Phosphate + AMP in the cytosol. 3'(2'),5'-BISPHOSPHATE-NUCLEOTIDASE-RXN (EC 3.1.3.7), encoded by pmz:HMPREF0659_A5865 or kst:KSMBR1_2007 or dal:Dalk_2742.
- Purine + Ribose 1-phosphate => Nebularine + Phosphate in the cytosol. Purine-Nucleoside:Phosphate Ribosyltransferase (EC 2.4.2.1), encoded by pje:CRM71_04150.
- 2 GTP <=> cdiGMP + 2 PPi + 2 H+ in the cytosol. Pled (EC 2.7.7.65), encoded by tjr:TherJR_1765 or cpaf:C6V80_04745 or gsb:GSUB_10625 or pek:FFJ24_001360.
- H2O + cdiGMP <=> 5'-Phosphoguanylyl(3'->5')guanosine + H+ in the cytosol. Phosphodiesterase (Misleading) (EC 3.1.4.52), encoded by vqi:CCZ37_04540.
- tRNA uridine + C15812 + ATP <=> tRNA containing s2U + C15811 + PPi + AMP in the cytosol. [enzyme]-S-sulfanylcysteine:tRNA-uridine sulfurtransferase(ATP-hydrolysing) (EC 2.8.1.4), encoded by btho:Btheta7330_03208.
- ATP + Adenylylselenate <=> 3'-Phosphoadenylylselenate + ADP + H+ in the cytosol. ATP:adenylylsulfate 3'-phosphotransferase (EC 2.7.1.25), encoded by keu:S101446_01006 or rpe:RPE_1761 or aar:Acear_2132 or nde:NIDE0411 or apb:SAR116_1532.
- H2O + Melibiose <=> Galactose + ALPHA-D-GLUCOSE in the cytosol. Melibiose Galactohydrolase (Glc-A), encoded by poc:NCTC13071_01506 or rdp:RD2015_1133 or pfus:ADJ77_07260.
- D-Glucose + Galactose => LACT + H2O in the cytosol. B-Galactosidase (EC 3.2.1.108, 3.2.1.23), encoded by pmz:HMPREF0659_A6982 or pfus:ADJ77_01075 or lrs:PX52LOC_03356 or alus:STSP2_02529.
- D-Mannose1-phosphate + ALPHA-D-GLUCOSE => (Glc)1 (Man)1 + Phosphate in the cytosol. 4-O-beta-D-mannopyranosyl-D-glucopyranose:phosphate alpha-D-mannosyltransferase (EC 2.4.1.281), encoded by ahk:NCTC10172_01382 or poc:NCTC13071_01502.
- H2S2O3 + O-Acetyl-L-serine + trdrd <=> Acetate + H+ + Sulfite + L-Cysteine + trdox in the cytosol. O3-Acetyl-L-serine acetate-lyase (adding hydrogen sulfide) (EC 2.5.1.47, 2.5.1.49), encoded by pfla:Pflav_073950 or pmz:HMPREF0659_A6111.
- 3 H2O + NADP + H2S <=> NADPH + 5 H+ + Sulfite in the cytosol. Hydrogen Sulfide Nadp Oxidoreductase, encoded by rpc:RPC_0660 or asu:Asuc_1687.
- 0.25 L-Proline + 0.5 L-Alanine + 0.25 L-Arginine + 0.5 L-Asparagine + 0.5 L-Aspartate + 0.05 L-Cysteine + 0.25 L-Glutamine + 0.5 L-Glutamate + 0.5 Glycine + 0.05 L-Histidine + 0.5 L-Isoleucine + 0.5 L-Leucine + 0.5 L-Lysine + 0.25 L-Methionine + 0.5 L-Phenylalanine + 0.5 L-Serine + 0.5 L-Threonine + 0.05 L-Tryptophan + 0.25 L-Tyrosine + 0.5 L-Valine + H2O + 20 ATP => Protein biosynthesis + 20 ADP + 20 Phosphate in the cytosol. Protein biosynthesis, no gene assigned.
- 0.4 Protein biosynthesis + 0.15 RNA transcription + 0.05 DNA replication + 0.05 Lipid + 0.2 Cofactor Pool + 20 H2O + 20 ATP => Biomass + 20 ADP + 20 Phosphate in the cytosol. Biomass Reaction, no gene assigned.
- ATP + L-Tyrosine + L-Cysteine + 1-deoxy-D-xylulose5-phosphate => 4-Hydroxy-benzylalcohol + H2O + CO2 + PPi + AMP + L-Alanine + 2 H+ + 4-Methyl-5--2-phosphoethyl-thiazole in the cytosol. thiazole phosphate synthesis, no gene assigned.
- N-Acetylmuramoyl-Ala + H2O <=> N-Acetyl-D-muramoate + L-Alanine in the cytosol. N-Acetylmuramoyl-Ala amidohydrolase (EC 3.5.1.28), encoded by pdn:HMPREF9137_2497 or lji:ELX58_00760 or btn:BTF1_32901 or lys:LBYS11_15145 or asf:SFBM_0237 or aar:Acear_0384 or ssr:SALIVB_1124.
- 4-Hydroxy-benzylalcohol + NAD => p-Hydroxybenzaldehyde + NADH + H+ in the cytosol. 4-hydroxy-benzyl-alcohol dehydrogenase, no gene assigned.
- N-Acetyl-D-hexosamine + ATP <=> 2-acetamido-2-deoxy-1-O-phosphonato-alpha-D-glucopyranose + ADP + H+ in the cytosol. ATP:N-acetyl-D-hexosamine 1-phosphotransferase (EC 2.7.1.162), encoded by arca:HC352_08700.
- ATP + N-Acetyl-beta-D-glucosamine <=> ADP + H+ + 2-acetamido-2-deoxy-1-O-phosphonato-alpha-D-glucopyranose in the cytosol. ATP:N-acetyl-D-glucosamine 1-phosphotransferase (EC 2.7.1.162), encoded by mesp:C1M53_09995 or pfus:ADJ77_02985.
- Cyanoglycoside + H2O <=> Cyanohydrin + D-Glucose in the cytosol. Cyanoglycoside glucohydrolase (EC 3.2.1.21), encoded by bcel:BcellWH2_02034.
- dTDPglucose <=> dTDP-galactose in the cytosol. dTDPglucose 4-epimerase (EC 5.1.3.2), encoded by bvs:BARVI_07710 or pfus:ADJ77_09485.
- Starch <=> Dextrin in the cytosol. Alpha-Amylase, Amy3, Putative / 1,4-Alpha-D-Glucan Glucanohydrolase, Putative (EC 3.2.1.1), encoded by arv:C7N77_07575 or pje:CRM71_00720 or pdn:HMPREF9137_1481 or gct:GC56T3_2854.
- 2 H+ + 2 Reducedferredoxin <=> 2 Oxidizedferredoxin + H2 in the cytosol. (FeFe)-hydrogenase (EC 1.12.7.2, 1.12.99.-), encoded by atm:ANT_22050 or mfo:Metfor_0144.
- CO2 + H+ + Succinyl-CoA + Reducedferredoxin <=> CoA + 2-Oxoglutarate + Oxidizedferredoxin in the cytosol. 2-oxoglutarate synthase (EC 1.2.7.3), encoded by pje:CRM71_05360 or pdn:HMPREF9137_0543 or minf:MESINF_2158 or pje:CRM71_05370 or pje:CRM71_05365 or pje:CRM71_08045 or pje:CRM71_05375.
- D-Glucuronyl-N-acetyl-1,3-beta-D-galactosaminylproteoglycan + UDP-N-acetyl-D-galactosamine <=> N-Acetyl-beta-D-galactosaminyl-1,4-beta-D-glucuronyl-N-acetyl-1,3- beta-D-galactosaminylproteoglycan + UDP in the cytosol. Udp-N-Acetyl-D-Galactosamine:D-Glucuronyl-N-Acetyl-1,3-Beta-D-Galactosaminylproteoglycan Beta-1,4-N-Acetylgalactosaminyltransferase (EC 2.4.1.175), encoded by pmu:PM0775 or this:HZT40_01845.
- UDP-L-arabinofuranose <=> UDP-L-arabinose in the cytosol. Os03g0599800 protein (EC 5.4.99.30), encoded by pfus:ADJ77_02755.
- beta-Cellobiose <=> D-Glucosyl-D-mannose in the cytosol. Cellobiose 2-epimerase (EC 5.1.3.11), encoded by poc:NCTC13071_01500.
- (2Z,6Z,10Z,14Z,18Z,22Z,26Z,30Z,34E,38E)-3,7,11,15,19,23,27,31,35,39,43-undecamethyltetratetraconta-2,6,10,14,18,22,26,30,34,38,42-undecaen-1-yl phosphate + UDP-glucose <=> alpha-D-Glucopyranosyl-diphospho-ditrans,octacis-undecaprenol + UMP in the cytosol. UDP-glucose:ditrans,octacis-undecaprenyl-phosphate glucose phosphotransferase (EC 2.7.8.31), encoded by agv:OJF2_64560 or hni:W911_04430.
- H2O + ATP + Selenomethionine <=> Se-Adenosylselenomethionine + Phosphate + PPi + H+ in the cytosol. Atp:L-Selenomethione S-Adenosyltransferase (EC 2.5.1.6), encoded by pje:CRM71_07735 or pfus:ADJ77_10425.
- D-Glc-beta-(1->4)-Glc-alpha-1-diphospho-ditrans,octacis-undecaprenol + GDP-mannose <=> D-Man-alpha-(1->3)-D-Glc-beta-(1->4)-D-Glc-alpha-1-diphospho-ditrans,octacis-undecaprenol + GDP in the cytosol. GDP-mannose:D-Glc-beta-(1->4)-Glc-alpha-1-diphospho-ditrans,octacis-undecaprenol 3-alpha-mannosyltransferase (EC 2.4.1.252), encoded by rjg:CCGE525_20505.
- NAD + 4-(Phosphonooxy)-threonine => NADH + CO2 + 3-Amino-2-oxopropyl phosphate in the cytosol. 4-(phosphonooxy)threonine:NAD oxidoreductase (EC 1.1.1.262), encoded by pdn:HMPREF9137_1510 or rhj:HZY79_12550.
- 2-Dehydro-D-galactonate + NADP <=> 2,5-diketo-D-gluconate + NADPH + H+ in the cytosol. 2-dehydro-L-idonate:NADP+ 5-oxidoreductase (EC 1.1.1.274), encoded by bhf:C3V43_10450.
- 2 S + Protein N6-(octanoyl)lysine + S-Adenosyl-L-methionine <=> 5'-Deoxyadenosine + Protein N6-(lipoyl)lysine + L-Methionine + H+ in the cytosol. Protein N6 Octanoyl Lysine Sulfur Sulfurtransferase, encoded by pmz:HMPREF0659_A6168.
- H2O + NAD + UDP-glucose => NADH + 4 H+ + UDPglucuronate in the cytosol. Udp Glucose Nad 6 Oxidoreductase, encoded by pje:CRM71_02910.
- N-Acetyl-beta-D-galactosaminyl-(1->4)-beta-D- glucuronosylproteoglycan + UDPglucuronate <=> beta-D-Glucuronosyl-(1->3)-N-acetyl-beta-D-galactosaminyl-(1->4)- beta-D-glucuronosylproteoglycan + UDP in the cytosol. Alpha-D-Glucuronate:N-Acetyl-Beta-D-Galactosaminyl-(1->4)-Beta-D-Glucuronosyl-Proteoglycan 3-Beta-Glucuronosyltransferase (EC 2.4.1.226), encoded by pmu:PM0775 or this:HZT40_01845.
- Monocarboxylic acid amide + H2O <=> NH3 + Carboxylic acid in the cytosol. Monocarboxylic acid amide amidohydrolase (EC 3.5.1.4), encoded by lagg:B0E33_10030.
- H2O + 2 NAD + L-Histidinol <=> 2 NADH + 3 H+ + L-Histidine in the cytosol. Histidinol dehydrogenase (EC 1.1.1.23), encoded by tpi:TREPR_3204.
- Acyl-[acyl-carrier protein] + NADP <=> trans-2,3-Dehydroacyl-[acyl-carrier protein] + NADPH + H+ in the cytosol. 1.3.1.10-RXN (EC 1.3.1.104, 1.3.1.39), encoded by pfus:ADJ77_07175.
- 37 1-4-Dihydroxy-2-naphthoate + 14 Farnesylfarnesylgeraniol <=> 27 CO2 + 14 PPi + 135 H+ + 47 2dmmq7 in the cytosol. R05617_c, encoded by pmz:HMPREF0659_A7120.
- [Protein]-L-serine + UDP-N-acetylglucosamine <=> [Protein]-3-O-(N-acetyl-D-glucosaminyl)-L-serine + UDP in the cytosol. UDP-N-acetyl-D-glucosamine:protein-O-beta-N-acetyl-D-glucosaminyl transferase (EC 2.4.1.255), encoded by mana:MAMMFC1_02625.
- H2O + 7 ATP + 14 NADPH + 8 Acetyl-CoA + 6 H+ => 14 NADP + 7 ADP + 7 Phosphate + 8 CoA + Palmitate in the cytosol. FA_Synth, no gene assigned.
- ATP + Palmitate + ACP => PPi + AMP + 2 H+ + Palmitoyl-ACP in the cytosol. Palmitate-[Acyl-Carrier-Protein] Ligase (EC 6.2.1.20), no gene assigned.
- H2O [extracellular] + 2 K+ [extracellular] + 3 Na+ [extracellular] + ATP [cytosol] => 2 K+ [cytosol] + 3 Na+ [cytosol] + ADP [cytosol] + Phosphate [cytosol] + H+ [cytosol]. Sodium Pump (EC 3.6.3.9, 7.2.2.l), no gene assigned.
- ATP + NH3 + L-Aspartate => L-Asparagine + ADP + Phosphate + H+ in the cytosol. L-Aspartate:ammonia ligase (ADP-forming) (EC 6.3.1.4), no gene assigned.
- H2O + ATP + CO2 + AIR => ADP + Phosphate + 2 H+ + 5'-Phosphoribosyl-4-carboxy-5-aminoimidazole in the cytosol. phosphoribosylaminoimidazole carboxylase (ATP-dependent), no gene assigned.
- dATP + 0.5 dCTP + TTP + 0.5 dGTP + 4 ATP + H2O => DNA replication + 4 ADP + 4 Phosphate + PPi in the cytosol. DNA replication, no gene assigned.
- 2 NADPH + 3 H+ + Malonyl-CoA + Palmitoyl-CoA => H2O + 2 NADP + CoA + CO2 + strcoa in the cytosol. fatty-acyl-CoA synthase (n-C18:0CoA), no gene assigned.
- Glycerol-3-phosphate + Myristoyl-ACP => 1-tetradecanoyl-sn-glycerol 3-phosphate + ACP in the cytosol. glycerol-3-phosphate acyltransferase (C14:0) (EC 2.3.1.15), no gene assigned.
- 1-tetradecanoyl-sn-glycerol 3-phosphate + H+ + Myristoyl-ACP => 1,2-ditetradecanoyl-sn-glycerol 3-phosphate + ACP in the cytosol. 1-tetradecanoyl-sn-glycerol 3-phosphate O-acyltransferase (n-C14:0) (EC 2.3.1.51), no gene assigned.
- 1,2-ditetradecanoyl-sn-glycerol 3-phosphate + CTP => CDP-1,2-ditetradecanoylglycerol + PPi + H+ in the cytosol. CDP-diacylglycerol synthetase (n-C14:0) (EC 2.7.7.41), no gene assigned.
- Glycerol-3-phosphate + CDP-1,2-ditetradecanoylglycerol => CMP + Phosphatidylglycerophosphate ditetradecanoyl in the cytosol. Phosphatidylglycerol synthase (n-C14:0) (EC 2.7.8.5), no gene assigned.
- 0.005 Phosphatidylglycerophosphate ditetradecanoyl + 0.005 Phosphatidylglycerophosphate dihexadecanoyl + 0.005 Diglucosyl-1,2 dipalmitoylglycerol + 0.005 Phosphatidylglycerol dioctadecanoyl + 0.005 Diglucosyl-1,2 dimyristoylglycerol + 0.005 Monoglucosyl-1,2 dipalmitoylglycerol + 0.005 Monoglucosyl-1,2 dimyristoylglycerol => Lipid in the cytosol. Lipid composition, no gene assigned.
- H2O + 1,2-ditetradecanoyl-sn-glycerol 3-phosphate => Phosphate + H+ + 1,2-Diacyl-sn-glycerol ditetradecanoyl in the cytosol. Phosphatidate phosphatase (n-C14:0) (EC 3.1.3.4), no gene assigned.
- 1,2-Diacyl-sn-glycerol ditetradecanoyl + UDP-glucose => UDP + Monoglucosyl-1,2 dimyristoylglycerol in the cytosol. myristoyl-UDP-glucosyltransferase (monoglucosyl), no gene assigned.
- Monoglucosyl-1,2 dimyristoylglycerol + UDP-glucose => Diglucosyl-1,2 dimyristoylglycerol + UDP in the cytosol. myristoyl-UDP-glucosyltransferase (diglucosyl), no gene assigned.
- Glycerol-3-phosphate + CDP-1,2-dioctadecanoylglycerol => CMP + Phosphatidylglycerophosphate dioctadecanoyl in the cytosol. Phosphatidylglycerol synthase (n-C18:0) (EC 2.7.8.5), no gene assigned.
- Phosphatidylglycerophosphate dioctadecanoyl + H2O => Phosphatidylglycerol dioctadecanoyl + Phosphate + H+ in the cytosol. phosphatidylglycerol phosphate phosphatase (n-C18:0) (EC 3.1.3.27), no gene assigned.
- 0.5 CTP + 0.5 UTP + 2 ATP + 0.5 GTP + H2O => RNA transcription + 2 ADP + 2 Phosphate + PPi in the cytosol. RNA transcription, no gene assigned.
- 0.005 BIOT + 0.005 PAN + 0.005 Pyridoxol + 0.005 Folate + 0.005 Nicotinamide + 0.005 ABEE + 0.005 Riboflavin + 0.005 Thiamin + 0.005 Co2+ + 0.005 Mn2+ + 0.005 Mg + 0.005 Na+ + 0.005 Ca2+ + 0.005 Fe2+ + 0.005 K+ + 0.005 Cl- + 0.005 Acetyl-CoA + 0.0005 CoA + 0.0005 FAD + 0.005 NAD + 0.005 NADH + 0.005 NADP + 0.005 NADPH + 0.005 ATP + 0.005 ADP + 0.5 Phosphate + 0.005 PPi + 0.005 GTP + 0.005 GDP => Cofactor Pool in the cytosol. Cofactor Pool, no gene assigned.
- H2O + AIR => 2 Formate + 4 H+ + 4-Amino-5-phosphomethyl-2-methylpyrimidine in the cytosol. 4-amino-2-methyl-5-phosphomethylpyrimidine synthetase, no gene assigned.
- 2 Oxidized-ferredoxins + NAD + 2 Formate => 2 Reduced-ferredoxins + NADH + 2 CO2 + H+ in the cytosol. rxn41785_c (EC 1.17.1.11), no gene assigned.
- 40 H2O + 40 ATP + N2 + 12 Reduced-ferredoxins => 40 ADP + 40 Phosphate + 2 NH3 + 26 H+ + 3 H2 + 12 Oxidized-ferredoxins in the cytosol. rxn41598_c (EC 1.18.6.2), no gene assigned.
- H+ + Glycerol-3-phosphate + Palmitoyl-CoA => 1-hexadecanoyl-sn-glycerol 3-phosphate + CoA in the cytosol. Glycerol-3-Phosphate: Acyl-Coa Acyltransferase (16:0) (EC 2.3.1.15), no gene assigned.
- Palmitoyl-CoA + 1-hexadecanoyl-sn-glycerol 3-phosphate => CoA + 1,2-dihexadecanoyl-sn-glycerol 3-phosphate in the cytosol. palmitoyl-1-acylglycerol-3-phosphate O-acyltransferase (EC 2.3.1.51), no gene assigned.
- 1,2-dihexadecanoyl-sn-glycerol 3-phosphate + CTP => CDP-1,2-dihexadecanoylglycerol + PPi + H+ in the cytosol. CDP-diacylglycerol synthetase (n-C16:0) (EC 2.7.7.41), no gene assigned.
- Glycerol-3-phosphate + CDP-1,2-dihexadecanoylglycerol => CMP + Phosphatidylglycerophosphate dihexadecanoyl in the cytosol. Phosphatidylglycerol synthase (n-C16:0) (EC 2.7.8.5), no gene assigned.
- H2O + 1,2-dihexadecanoyl-sn-glycerol 3-phosphate => Phosphate + H+ + 1,2-Diacyl-sn-glycerol dihexadecanoyl in the cytosol. Phosphatidate phosphatase (n-C16:0) (EC 3.1.3.4), no gene assigned.
- 1,2-Diacyl-sn-glycerol dihexadecanoyl + UDP-glucose => Monoglucosyl-1,2 dipalmitoylglycerol + UDP in the cytosol. palmitoyl-UDP-glucosyltransferase (monoglucosyl), no gene assigned.
- UDP-glucose + Monoglucosyl-1,2 dipalmitoylglycerol => UDP + Diglucosyl-1,2 dipalmitoylglycerol in the cytosol. palmitoyl-UDP-glucosyltransferase (diglucosyl), no gene assigned.
- 3 H2O + 3 NADPH + Selenide => 3 NADP + 10 H+ + Selenite in the cytosol. Hydrogen selenide:NADP+ oxidoreductase (EC 1.8.1.2), no gene assigned.
- O2 + 4 Cytochrome c2+ + 4 H+ <=> 4 Cytochrome c3+ + 2 H2O in the cytosol. Cytochrome C Oxidase (EC 1.7.2.1, 1.9.3.1), encoded by hhy:Halhy_4875.
- 2 H2S2O3 + 2 Cytochrome c3+ => Tetrathionate + 2 H+ + 2 Cytochrome c2+ in the cytosol. Thiosulfate:ferricytochrome-c oxidoreductase (EC 1.8.2.2), no gene assigned.

Genes: fjo:Fjoh_4906, pdn:HMPREF9137_2189, pdn:HMPREF9137_0674, pfus:ADJ77_05985, pfus:ADJ77_02945, psf:PSE_3210, hhy:Halhy_4875, pmz:HMPREF0659_A5865, kst:KSMBR1_2007, dal:Dalk_2742, pje:CRM71_04150, pmz:HMPREF0659_A6982, pfus:ADJ77_01075, lrs:PX52LOC_03356, alus:STSP2_02529, tjr:TherJR_1765, cpaf:C6V80_04745, gsb:GSUB_10625, pek:FFJ24_001360, btho:Btheta7330_03208, keu:S101446_01006, rpe:RPE_1761, aar:Acear_2132, nde:NIDE0411, apb:SAR116_1532, poc:NCTC13071_01506, rdp:RD2015_1133, pfus:ADJ77_07260, pfla:Pflav_073950, pmz:HMPREF0659_A6111, vqi:CCZ37_04540, pdn:HMPREF9137_2497, lji:ELX58_00760, btn:BTF1_32901, lys:LBYS11_15145, asf:SFBM_0237, aar:Acear_0384, ssr:SALIVB_1124, arca:HC352_08700, bcel:BcellWH2_02034, bvs:BARVI_07710, pfus:ADJ77_09485, rpc:RPC_0660, asu:Asuc_1687, arv:C7N77_07575, pje:CRM71_00720, pdn:HMPREF9137_1481, gct:GC56T3_2854, atm:ANT_22050, mfo:Metfor_0144, pmu:PM0775, this:HZT40_01845, pfus:ADJ77_02755, poc:NCTC13071_01500, agv:OJF2_64560, hni:W911_04430, pje:CRM71_07735, pfus:ADJ77_10425, rjg:CCGE525_20505, stq:Spith_2022, pdn:HMPREF9137_1510, rhj:HZY79_12550, bhf:C3V43_10450, ahk:NCTC10172_01382, poc:NCTC13071_01502, pmz:HMPREF0659_A6168, pje:CRM71_02910, lagg:B0E33_10030, pje:CRM71_05360, pdn:HMPREF9137_0543, minf:MESINF_2158, pje:CRM71_05370, pje:CRM71_05365, pje:CRM71_08045, pje:CRM71_05375, tpi:TREPR_3204, mesp:C1M53_09995, pfus:ADJ77_02985, pfus:ADJ77_07175, pmz:HMPREF0659_A7120, mana:MAMMFC1_02625